Cardiolipin Biosynthesis CL(10:0/i-17:0/i-17:0/i-21:0) (SMP0256394)

Organism: Mus musculus
Category: Metabolite Pathway / Metabolic

Description:
Cardiolipin (CL) is an important component of the inner mitochondrial membrane where it constitutes about 20% of the total lipid composition. It is essential for the optimal function of numerous enzymes that are involved in mitochondrial energy metabolism (Wikipedia). Cardiolipin biosynthesis occurs mainly in the mitochondria, but there also exists an alternative synthesis route for CDP-diacylglycerol that takes place in the endoplasmic reticulum. This second route may supplement this pathway. All membrane-localized enzymes are coloured dark green in the image. First, dihydroxyacetone phosphate (or glycerone phosphate) from glycolysis is used by the cytosolic enzyme glycerol-3-phosphate dehydrogenase [NAD(+)] to synthesize sn-glycerol 3-phosphate. Second, the mitochondrial outer membrane enzyme glycerol-3-phosphate acyltransferase esterifies an acyl-group to the sn-1 position of sn-glycerol 3-phosphate to form 1-acyl-sn-glycerol 3-phosphate (lysophosphatidic acid or LPA). Third, the enzyme 1-acyl-sn-glycerol-3-phosphate acyltransferase converts LPA into phosphatidic acid (PA or 1,2-diacyl-sn-glycerol 3-phosphate) by esterifying an acyl-group to the sn-2 position of the glycerol backbone. PA is then transferred to the inner mitochondrial membrane to continue cardiolipin synthesis. Fourth, magnesium-dependent phosphatidate cytidylyltransferase catalyzes the conversion of PA into CDP-diacylglycerol. Fifth, CDP-diacylglycerol--glycerol-3-phosphate 3-phosphatidyltransferase synthesizes phosphatidylglycerophosphate (PGP). Sixth, phosphatidylglycerophosphatase and protein-tyrosine phosphatase dephosphorylates PGP to form phosphatidylglycerol (PG). Last, cardiolipin synthase catalyzes the synthesis of cardiolipin by transferring a phosphatidyl group from a second CDP-diacylglycerol to PG. It requires a divalent metal cation cofactor.

Reactions among these elements:
1. Dihydroxyacetone phosphate + NADH => Glycerol 3-phosphate + NAD; enzyme: Glycerol-3-phosphate dehydrogenase [NAD(+)], cytoplasmic (Gpd1)
2. Decanoyl-CoA + Glycerol 3-phosphate => Coenzyme A + LysoPA(10:0/0:0); enzyme: Glycerol-3-phosphate acyltransferase (Gpam), glycerol-3-phosphate acyltransferase
3. LysoPA(10:0/0:0) + Isoheptadecanoyl-CoA => Coenzyme A + PA(10:0/i-17:0); enzyme: 1-Acyl-sn-glycerol-3-phosphate acyltransferase epsilon

Proteins:
Glycerol-3-phosphate dehydrogenase [NAD(+)], cytoplasmic (Gpd1, P13707); Glycerol-3-phosphate dehydrogenase [NAD(+)], cytoplasmic (Gpd1, Q5DTS5); 1-Acyl-sn-glycerol-3-phosphate acyltransferase epsilon (Agpat5, Q9D1E8); 1-acyl-sn-glycerol-3-phosphate acyltransferase epsilon (Agpat5, Q8CGN6); Phosphatidate cytidylyltransferase 2 (Cds2, Q99L43); Phosphatidate cytidylyltransferase 2 (Cds2, Q6NSU1); CDP-diacylglycerol--glycerol-3-phosphate 3-phosphatidyltransferase, mitochondrial (Pgs1, Q8BHF7); CDP-diacylglycerol--glycerol-3-phosphate 3-phosphatidyltransferase, mitochondrial (Pgs1, Q8R4R7); Phosphatidylglycerophosphatase and protein-tyrosine phosphatase 1 (Ptpmt1, Q66GT5); Phosphatidylglycerophosphatase and protein-tyrosine phosphatase 1 (Ptpmt1, Q9D622); Glycerol-3-phosphate acyltransferase; Cardiolipin synthase

Genes in the diagram:
Gpam, Crls1

Metabolites:
CDP-DG(i-17:0/i-21:0); Coenzyme A; Cytidine monophosphate; Cytidine triphosphate; Decanoyl-CoA; Dihydroxyacetone phosphate; Glycerol 3-phosphate; Hydrogen Ion; Isoheptadecanoyl-CoA; LysoPA(10:0/0:0); NAD; NADH; PA(10:0/i-17:0); PG(16:0/16:0); Phosphate; Pyrophosphate; Water

References:
PMID 3027100, PMID 3755721, PMID 3015943, PMID 1721057, PMID 16682971, PMID 16141072